One subsystem of AGORA2 Citrobacter freundii ATCC 8090, a genome-scale metabolic model of Citrobacter freundii ATCC 8090, version 2.01: 12 reactions and 11 genes.

- L-3-Aminobutyryl-CoA + H+ => crotonoyl-CoA(4-) + Ammonium in the cytosol. 3-aminobutyryl-CoA ammonia-lyase (EC 4.3.1.14), encoded by g.23271.CDS.3495.
- N2-Acetyl-L-aminoadipyl-delta-phosphate + NADPH => N2-Acetyl-L-aminoadipate semialdehyde + NADP+ + phosphate in the cytosol. Lysine biosynthesis AAA pathway 2/AcetylCoA to Lysine, encoded by g.23271.CDS.1071 or g.23271.CDS.2309.
- L-Aspartate 4-semialdehyde + Pyruvate => 2,3-Dihydrodipicolinate + 2 H2O + H+ in the cytosol. dihydrodipicolinate synthase (EC 4.3.3.7), no gene assigned.
- 2,3-Dihydrodipicolinate + H+ + NADPH => NADP+ + 2,3,4,5-Tetrahydrodipicolinate in the cytosol. dihydrodipicolinate reductase (NADPH) (EC 1.3.1.26), no gene assigned.
- H2O + Succinyl-CoA + 2,3,4,5-Tetrahydrodipicolinate => CoA + N-Succinyl-2-L-amino-6-oxoheptanedioate in the cytosol. tetrahydrodipicolinate succinylase (EC 2.3.1.117), encoded by ((g.23271.CDS.1526)) or ((g.23271.CDS.1526)).
- 2-Oxoglutarate + N-Succinyl-LL-2,6-diaminoheptanedioate <=> L-glutamate + N-Succinyl-2-L-amino-6-oxoheptanedioate in the cytosol. succinyldiaminopimelate transaminase (EC 2.6.1.17), encoded by g.23271.CDS.1250.
- L-2-Amino-6-oxopimelate => H2O + H+ + 2,3,4,5-Tetrahydrodipicolinate in the cytosol. L-2-Amino-6-oxopimelate conversion to 2,3,4,5-Tetrahydrodipicolinate (spontaneous), no gene assigned.
- H2O + N-Succinyl-LL-2,6-diaminoheptanedioate => LL-2,6-Diaminoheptanedioate + Succinate in the cytosol. succinyl-diaminopimelate desuccinylase (EC 3.5.1.18), encoded by g.23271.CDS.2224.
- LL-2,6-Diaminoheptanedioate <=> meso-2,6-Diaminoheptanedioate in the cytosol. diaminopimelate epimerase (EC 5.1.1.7), encoded by g.23271.CDS.4727.
- meso-2,6-Diaminoheptanedioate + H+ => CO2 + L-lysine in the cytosol. diaminopimelate decarboxylase (EC 4.1.1.20), encoded by g.23271.CDS.3429.
- L-lysine <=> (3S)-3,6-Diaminohexanoate in the cytosol. Lysine 2,3-aminomutase (EC 5.4.3.2), encoded by g.23271.CDS.2168.
- H+ + L-lysine => 1,5-Diaminopentane + CO2 in the cytosol. lysine decarboxylase (EC 4.1.1.18), encoded by g.23271.CDS.1139 or g.23271.CDS.1504.

Subsystem: Lysine metabolism